Pathway: Biosynthesis of secondary metabolites - Alkalihalobacillus sp. LMS39 (part 1 of 3)
KEGG pathway alkl01110
Organism: Alkalihalobacillus sp. LMS39 (Prokaryotes > Bacteria > Bacilli > Alkalihalobacillus)
Genes are placed on KEGG's reference pathway by orthology. The organism may not use every step.
Class: Pathway map

## Valine/isoleucine biosynthesis, pyruvate => valine / 2-oxobutanoate => isoleucine (module M00019, complete in this genome)
(1) Pyruvate <=> (S)-2-Acetolactate. (S)-2-Acetolactate + CO2 <=> 2 Pyruvate (R00226, EC 2.2.1.6). Catalysed by acetolactate synthase I/II/III large subunit: MM271_02865, ilvB (MM271_19495); acetolactate synthase I/III small subunit: ilvN (MM271_19490).
(2) (S)-2-Acetolactate <=> 3-Hydroxy-3-methyl-2-oxobutanoic acid (R05071, EC 1.1.1.86). Catalysed by ketol-acid reductoisomerase: ilvC (MM271_19485).
(3) 3-Hydroxy-3-methyl-2-oxobutanoic acid <=> (R)-2,3-Dihydroxy-3-methylbutanoate. (R)-2,3-Dihydroxy-3-methylbutanoate + NADP+ <=> 3-Hydroxy-3-methyl-2-oxobutanoic acid + NADPH + H+ (R04440, EC 1.1.1.86). Catalysed by ketol-acid reductoisomerase: ilvC.
* Alternative to steps 2-3: (S)-2-Acetolactate => (R)-2,3-Dihydroxy-3-methylbutanoate. (R)-2,3-Dihydroxy-3-methylbutanoate + NADP+ <=> (S)-2-Acetolactate + NADPH + H+ (R04439, EC 1.1.1.86). Catalysed by ketol-acid reductoisomerase: ilvC.
(4) (R)-2,3-Dihydroxy-3-methylbutanoate <=> 3-Methyl-2-oxobutanoic acid. (R)-2,3-Dihydroxy-3-methylbutanoate <=> 3-Methyl-2-oxobutanoic acid + H2O (R04441, EC 4.2.1.9). Catalysed by dihydroxy-acid dehydratase: ilvD (MM271_09705), ilvD (MM271_19500).
(5) 3-Methyl-2-oxobutanoic acid <=> L-Valine. L-Valine + 2-Oxoglutarate <=> 3-Methyl-2-oxobutanoic acid + L-Glutamate (R01214, EC 2.6.1.42). Catalysed by branched-chain amino acid aminotransferase: MM271_11375.
(6) New starting compound: 2-Oxobutanoate <=> (S)-2-Aceto-2-hydroxybutanoate. Pyruvate + 2-Oxobutanoate <=> (S)-2-Aceto-2-hydroxybutanoate + CO2 (R08648, EC 2.2.1.6). Catalysed by acetolactate synthase I/II/III large subunit: MM271_02865, ilvB; acetolactate synthase I/III small subunit: ilvN.
(7) (S)-2-Aceto-2-hydroxybutanoate <=> (R)-3-Hydroxy-3-methyl-2-oxopentanoate (R05069, EC 1.1.1.86). Catalysed by ketol-acid reductoisomerase: ilvC.
(8) (R)-3-Hydroxy-3-methyl-2-oxopentanoate <=> (R)-2,3-Dihydroxy-3-methylpentanoate. (R)-2,3-Dihydroxy-3-methylpentanoate + NADP+ <=> (R)-3-Hydroxy-3-methyl-2-oxopentanoate + NADPH + H+ (R05068, EC 1.1.1.86). Catalysed by ketol-acid reductoisomerase: ilvC.
(9) (R)-2,3-Dihydroxy-3-methylpentanoate <=> (S)-3-Methyl-2-oxopentanoic acid. (R)-2,3-Dihydroxy-3-methylpentanoate <=> (S)-3-Methyl-2-oxopentanoic acid + H2O (R05070, EC 4.2.1.9). Catalysed by dihydroxy-acid dehydratase: ilvD.
(10) (S)-3-Methyl-2-oxopentanoic acid <=> L-Isoleucine. L-Isoleucine + 2-Oxoglutarate <=> (S)-3-Methyl-2-oxopentanoic acid + L-Glutamate (R02199, EC 2.6.1.42). Catalysed by branched-chain amino acid aminotransferase: MM271_11375.

## Histidine biosynthesis, PRPP => histidine (module M00026, complete in this genome)
(1) 5-Phospho-alpha-D-ribose 1-diphosphate <=> 1-(5-Phospho-D-ribosyl)-ATP. 1-(5-Phospho-D-ribosyl)-ATP + Diphosphate <=> ATP + 5-Phospho-alpha-D-ribose 1-diphosphate (R01071, EC 2.4.2.17). Catalysed by ATP phosphoribosyltransferase: hisG (MM271_21665); ATP phosphoribosyltransferase regulatory subunit: MM271_21670.
(2) 1-(5-Phospho-D-ribosyl)-ATP <=> Phosphoribosyl-AMP. 1-(5-Phospho-D-ribosyl)-ATP + H2O <=> Phosphoribosyl-AMP + Diphosphate (R04035, EC 3.6.1.31). Catalysed by phosphoribosyl-AMP cyclohydrolase / phosphoribosyl-ATP pyrophosphohydrolase: hisIE (MM271_21635).
(3) Phosphoribosyl-AMP <=> 5-(5-Phospho-D-ribosylaminoformimino)-1-(5-phosphoribosyl)-imidazole-4-carboxamide. Phosphoribosyl-AMP + H2O <=> 5-(5-Phospho-D-ribosylaminoformimino)-1-(5-phosphoribosyl)-imidazole-4-carboxamide (R04037, EC 3.5.4.19). Catalysed by phosphoribosyl-AMP cyclohydrolase / phosphoribosyl-ATP pyrophosphohydrolase: hisIE.
(4) 5-(5-Phospho-D-ribosylaminoformimino)-1-(5-phosphoribosyl)-imidazole-4-carboxamide <=> N-(5'-Phospho-D-1'-ribulosylformimino)-5-amino-1-(5''-phospho-D-ribosyl)-4-imidazolecarboxamide (R04640, EC 5.3.1.16). Catalysed by phosphoribosylformimino-5-aminoimidazole carboxamide ribotide isomerase: hisA (MM271_21645).
(5) N-(5'-Phospho-D-1'-ribulosylformimino)-5-amino-1-(5''-phospho-D-ribosyl)-4-imidazolecarboxamide <=> D-erythro-1-(Imidazol-4-yl)glycerol 3-phosphate. N-(5'-Phospho-D-1'-ribulosylformimino)-5-amino-1-(5''-phospho-D-ribosyl)-4-imidazolecarboxamide + L-Glutamine <=> D-erythro-1-(Imidazol-4-yl)glycerol 3-phosphate + 1-(5'-Phosphoribosyl)-5-amino-4-imidazolecarboxamide + L-Glutamate (R04558, EC 4.3.2.10). Catalysed by imidazole glycerol-phosphate synthase subunit HisF: hisF (MM271_21640); imidazole glycerol-phosphate synthase subunit HisH: hisH (MM271_21650).
(6) D-erythro-1-(Imidazol-4-yl)glycerol 3-phosphate <=> 3-(Imidazol-4-yl)-2-oxopropyl phosphate. D-erythro-1-(Imidazol-4-yl)glycerol 3-phosphate <=> 3-(Imidazol-4-yl)-2-oxopropyl phosphate + H2O (R03457, EC 4.2.1.19). Catalysed by imidazoleglycerol-phosphate dehydratase: hisB (MM271_21655).
(7) 3-(Imidazol-4-yl)-2-oxopropyl phosphate <=> L-Histidinol phosphate. L-Histidinol phosphate + 2-Oxoglutarate <=> 3-(Imidazol-4-yl)-2-oxopropyl phosphate + L-Glutamate (R03243, EC 2.6.1.9). Catalysed by histidinol-phosphate aminotransferase: hisC (MM271_13840).
(8) L-Histidinol phosphate <=> L-Histidinol. L-Histidinol phosphate + H2O <=> L-Histidinol + Orthophosphate (R03013, EC 3.1.3.15). Catalysed by histidinol-phosphatase (PHP family): hisJ (MM271_20055).
(9) L-Histidinol <=> L-Histidinal. L-Histidinol + NAD+ <=> L-Histidinal + NADH + H+ (R03012, EC 1.1.1.23). Catalysed by histidinol dehydrogenase: hisD (MM271_21660).
(10) L-Histidinal <=> L-Histidine. L-Histidinal + H2O + NAD+ <=> L-Histidine + NADH + H+ (R01163, EC 1.1.1.23). Catalysed by histidinol dehydrogenase: hisD.

## Riboflavin biosynthesis, plants and bacteria, GTP => riboflavin/FMN/FAD (module M00125, complete in this genome)
(1) GTP <=> 2,5-Diamino-6-(5-phospho-D-ribosylamino)pyrimidin-4(3H)-one. GTP + 4 H2O <=> Formate + 2,5-Diamino-6-(5-phospho-D-ribosylamino)pyrimidin-4(3H)-one + 2 Orthophosphate (R00425, EC 3.5.4.25). Catalysed by 3,4-dihydroxy 2-butanone 4-phosphate synthase / GTP cyclohydrolase II: MM271_14425.
(2) 2,5-Diamino-6-(5-phospho-D-ribosylamino)pyrimidin-4(3H)-one <=> 5-Amino-6-(5'-phosphoribosylamino)uracil. 2,5-Diamino-6-(5-phospho-D-ribosylamino)pyrimidin-4(3H)-one + H2O <=> 5-Amino-6-(5'-phosphoribosylamino)uracil + Ammonia (R03459, EC 3.5.4.26). Catalysed by diaminohydroxyphosphoribosylaminopyrimidine deaminase / 5-amino-6-(5-phosphoribosylamino)uracil reductase: ribD (MM271_14435).
(3) 5-Amino-6-(5'-phosphoribosylamino)uracil <=> 5-Amino-6-(5'-phospho-D-ribitylamino)uracil. 5-Amino-6-(5'-phospho-D-ribitylamino)uracil + NADP+ <=> 5-Amino-6-(5'-phosphoribosylamino)uracil + NADPH + H+ (R03458, EC 1.1.1.193). Catalysed by diaminohydroxyphosphoribosylaminopyrimidine deaminase / 5-amino-6-(5-phosphoribosylamino)uracil reductase: ribD.
(4) 5-Amino-6-(5'-phospho-D-ribitylamino)uracil <=> 5-Amino-6-(1-D-ribitylamino)uracil. 5-Amino-6-(5'-phospho-D-ribitylamino)uracil + H2O <=> 5-Amino-6-(1-D-ribitylamino)uracil + Orthophosphate (R07280, EC 3.1.3.104). Catalysed by 5-amino-6-(5-phospho-D-ribitylamino)uracil phosphatase: MM271_10200, MM271_18695.
(5) New starting compound: D-Ribulose 5-phosphate <=> L-3,4-Dihydroxybutan-2-one 4-phosphate. D-Ribulose 5-phosphate <=> L-3,4-Dihydroxybutan-2-one 4-phosphate + Formate (R07281, EC 4.1.99.12). Catalysed by 3,4-dihydroxy 2-butanone 4-phosphate synthase / GTP cyclohydrolase II: MM271_14425.
(6) 5-Amino-6-(1-D-ribitylamino)uracil + L-3,4-Dihydroxybutan-2-one 4-phosphate <=> 6,7-Dimethyl-8-(D-ribityl)lumazine. 5-Amino-6-(1-D-ribitylamino)uracil + L-3,4-Dihydroxybutan-2-one 4-phosphate <=> 6,7-Dimethyl-8-(D-ribityl)lumazine + 2 H2O + Orthophosphate (R04457, EC 2.5.1.78). Catalysed by 6,7-dimethyl-8-ribityllumazine synthase: ribE (MM271_14420).
(7) 6,7-Dimethyl-8-(D-ribityl)lumazine <=> Riboflavin. 2 6,7-Dimethyl-8-(D-ribityl)lumazine <=> Riboflavin + 5-Amino-6-(1-D-ribitylamino)uracil (R00066, EC 2.5.1.9). Catalysed by riboflavin synthase: ribE (MM271_14430).
(8) Riboflavin <=> FMN. ATP + Riboflavin <=> ADP + FMN (R00549, EC 2.7.1.26). Catalysed by riboflavin kinase / FMN adenylyltransferase: ribF (MM271_16420).
(9) FMN <=> FAD. ATP + FMN <=> Diphosphate + FAD (R00161, EC 2.7.7.2). Catalysed by riboflavin kinase / FMN adenylyltransferase: ribF.

## C5 isoprenoid biosynthesis, non-mevalonate pathway (module M00096, complete in this genome)
(1) D-Glyceraldehyde 3-phosphate + Pyruvate <=> 1-Deoxy-D-xylulose 5-phosphate. Pyruvate + D-Glyceraldehyde 3-phosphate <=> 1-Deoxy-D-xylulose 5-phosphate + CO2 (R05636, EC 2.2.1.7). Catalysed by 1-deoxy-D-xylulose-5-phosphate synthase: dxs (MM271_10165).
(2) 1-Deoxy-D-xylulose 5-phosphate <=> 2-C-Methyl-D-erythritol 4-phosphate. 2-C-Methyl-D-erythritol 4-phosphate + NADP+ <=> 1-Deoxy-D-xylulose 5-phosphate + NADPH + H+ (R05688, EC 1.1.1.267). Catalysed by 1-deoxy-D-xylulose-5-phosphate reductoisomerase: MM271_16480.
(3) 2-C-Methyl-D-erythritol 4-phosphate <=> 4-(Cytidine 5'-diphospho)-2-C-methyl-D-erythritol. 2-C-Methyl-D-erythritol 4-phosphate + CTP <=> 4-(Cytidine 5'-diphospho)-2-C-methyl-D-erythritol + Diphosphate (R05633, EC 2.7.7.60). Catalysed by 2-C-methyl-D-erythritol 4-phosphate cytidylyltransferase: ispD (MM271_00580).
(4) 4-(Cytidine 5'-diphospho)-2-C-methyl-D-erythritol <=> 2-Phospho-4-(cytidine 5'-diphospho)-2-C-methyl-D-erythritol. 4-(Cytidine 5'-diphospho)-2-C-methyl-D-erythritol + ATP <=> 2-Phospho-4-(cytidine 5'-diphospho)-2-C-methyl-D-erythritol + ADP (R05634, EC 2.7.1.148). Catalysed by 4-diphosphocytidyl-2-C-methyl-D-erythritol kinase: ispE (MM271_00265).
(5) 2-Phospho-4-(cytidine 5'-diphospho)-2-C-methyl-D-erythritol <=> 2-C-Methyl-D-erythritol 2,4-cyclodiphosphate. 2-Phospho-4-(cytidine 5'-diphospho)-2-C-methyl-D-erythritol <=> 2-C-Methyl-D-erythritol 2,4-cyclodiphosphate + CMP (R05637, EC 4.6.1.12). Catalysed by 2-C-methyl-D-erythritol 2,4-cyclodiphosphate synthase: ispF (MM271_00585).
(6) 2-C-Methyl-D-erythritol 2,4-cyclodiphosphate <=> 1-Hydroxy-2-methyl-2-butenyl 4-diphosphate. 2-C-Methyl-D-erythritol 2,4-cyclodiphosphate + 2 Reduced ferredoxin <=> 1-Hydroxy-2-methyl-2-butenyl 4-diphosphate + H2O + 2 Oxidized ferredoxin (R08689, EC 1.17.7.1). Catalysed by (E)-4-hydroxy-3-methylbut-2-enyl-diphosphate synthase: ispG (MM271_08910). Alternatively: 1-Hydroxy-2-methyl-2-butenyl 4-diphosphate + H2O + Oxidized flavodoxin <=> 2-C-Methyl-D-erythritol 2,4-cyclodiphosphate + Reduced flavodoxin (R10859, EC 1.17.7.3). Catalysed by (E)-4-hydroxy-3-methylbut-2-enyl-diphosphate synthase: ispG.
(7) 1-Hydroxy-2-methyl-2-butenyl 4-diphosphate <=> Isopentenyl diphosphate. 1-Hydroxy-2-methyl-2-butenyl 4-diphosphate + 2 Reduced ferredoxin + 2 H+ <=> Isopentenyl diphosphate + 2 Oxidized ferredoxin + H2O (R05884, EC 1.17.7.4). Catalysed by 4-hydroxy-3-methylbut-2-en-1-yl diphosphate reductase: MM271_08825.
(8) Isopentenyl diphosphate <=> Dimethylallyl diphosphate (R01123, EC 5.3.3.2). Catalysed by isopentenyl-diphosphate Delta-isomerase: fni (MM271_13985).

## Shikimate pathway, phosphoenolpyruvate + erythrose-4P => chorismate (module M00022, complete in this genome)
(1) Phosphoenolpyruvate + D-Erythrose 4-phosphate <=> 2-Dehydro-3-deoxy-D-arabino-heptonate 7-phosphate. Phosphoenolpyruvate + D-Erythrose 4-phosphate + H2O <=> 2-Dehydro-3-deoxy-D-arabino-heptonate 7-phosphate + Orthophosphate (R01826, EC 2.5.1.54). Catalysed by 3-deoxy-7-phosphoheptulonate synthase / chorismate mutase: MM271_20125.
(2) 2-Dehydro-3-deoxy-D-arabino-heptonate 7-phosphate <=> 3-Dehydroquinate. 2-Dehydro-3-deoxy-D-arabino-heptonate 7-phosphate <=> 3-Dehydroquinate + Orthophosphate (R03083, EC 4.2.3.4). Catalysed by 3-dehydroquinate synthase: aroB (MM271_05525), aroB (MM271_13880).
(3) 3-Dehydroquinate <=> 3-Dehydroshikimate. 3-Dehydroquinate <=> 3-Dehydroshikimate + H2O (R03084, EC 4.2.1.10). Catalysed by 3-dehydroquinate dehydratase II: aroQ (MM271_10055).
(4) 3-Dehydroshikimate <=> Shikimate. Shikimate + NADP+ <=> 3-Dehydroshikimate + NADPH + H+ (R02413, EC 1.1.1.25). Catalysed by shikimate dehydrogenase: MM271_08445.
(5) Shikimate <=> Shikimate 3-phosphate. ATP + Shikimate <=> ADP + Shikimate 3-phosphate (R02412, EC 2.7.1.71). Catalysed by shikimate kinase: MM271_09915.
(6) Shikimate 3-phosphate <=> 5-O-(1-Carboxyvinyl)-3-phosphoshikimate. Phosphoenolpyruvate + Shikimate 3-phosphate <=> Orthophosphate + 5-O-(1-Carboxyvinyl)-3-phosphoshikimate (R03460, EC 2.5.1.19). Catalysed by 3-phosphoshikimate 1-carboxyvinyltransferase: aroA (MM271_13830).
(7) 5-O-(1-Carboxyvinyl)-3-phosphoshikimate <=> Chorismate. 5-O-(1-Carboxyvinyl)-3-phosphoshikimate <=> Chorismate + Orthophosphate (R01714, EC 4.2.3.5). Catalysed by chorismate synthase: aroC (MM271_13885).

## Glyoxylate cycle (module M00012, complete in this genome)
(1) Acetyl-CoA + Oxaloacetate <=> Citrate. Citrate + CoA <=> Acetyl-CoA + H2O + Oxaloacetate (R00351, EC 2.3.3.1, 2.3.3.5). Catalysed by citrate synthase: MM271_11325; 2-methylcitrate synthase: citZ (MM271_19845).
(2) Citrate <=> cis-Aconitate. Citrate <=> cis-Aconitate + H2O (R01325, EC 4.2.1.3). Catalysed by aconitate hydratase A / 2-methylisocitrate dehydratase: acnA (MM271_15600).
(3) cis-Aconitate <=> Isocitrate. Isocitrate <=> cis-Aconitate + H2O (R01900, EC 4.2.1.3). Catalysed by aconitate hydratase A / 2-methylisocitrate dehydratase: acnA.
(4) Isocitrate <=> Glyoxylate. Isocitrate <=> Succinate + Glyoxylate (R00479, EC 4.1.3.1). Catalysed by isocitrate/methylisocitrate lyase: aceA (MM271_17610).
(5) Acetyl-CoA + Glyoxylate <=> (S)-Malate. (S)-Malate + CoA <=> Acetyl-CoA + H2O + Glyoxylate (R00472, EC 2.3.3.9). Catalysed by malate synthase: aceB (MM271_17615).
(6) (S)-Malate <=> Oxaloacetate. (S)-Malate + NAD+ <=> Oxaloacetate + NADH + H+ (R00342, EC 1.1.1.37). Catalysed by malate dehydrogenase: mdh (MM271_19835).

## Threonine biosynthesis, aspartate => homoserine => threonine (module M00018, complete in this genome)
(1) L-Aspartate <=> 4-Phospho-L-aspartate. ATP + L-Aspartate <=> ADP + 4-Phospho-L-aspartate (R00480, EC 2.7.2.4). Catalysed by aspartate kinase: MM271_10605, dapG (MM271_16375), MM271_19600.
(2) 4-Phospho-L-aspartate <=> L-Aspartate 4-semialdehyde. L-Aspartate 4-semialdehyde + Orthophosphate + NADP+ <=> 4-Phospho-L-aspartate + NADPH + H+ (R02291, EC 1.2.1.11). Catalysed by aspartate-semialdehyde dehydrogenase: asd (MM271_16380).
(3) L-Aspartate 4-semialdehyde <=> L-Homoserine. L-Homoserine + NAD+ <=> L-Aspartate 4-semialdehyde + NADH + H+ (R01773, EC 1.1.1.3). Catalysed by homoserine dehydrogenase: MM271_08100, MM271_13300, MM271_21155. Alternatively: L-Homoserine + NADP+ <=> L-Aspartate 4-semialdehyde + NADPH + H+ (R01775, EC 1.1.1.3). Catalysed by homoserine dehydrogenase: MM271_08100, MM271_13300, MM271_21155.
(4) L-Homoserine <=> O-Phospho-L-homoserine. ATP + L-Homoserine <=> ADP + O-Phospho-L-homoserine (R01771, EC 2.7.1.39). Catalysed by homoserine kinase: thrB (MM271_21145).
(5) O-Phospho-L-homoserine <=> L-Threonine. O-Phospho-L-homoserine + H2O <=> L-Threonine + Orthophosphate (R01466, EC 4.2.3.1). Catalysed by threonine synthase: thrC (MM271_21150).

## Lycopene biosynthesis, geranylgeranyl-PP => lycopene (module M00097, complete in this genome)
(1) Geranylgeranyl diphosphate <=> Prephytoene diphosphate. 2 Geranylgeranyl diphosphate <=> Diphosphate + Prephytoene diphosphate (R02065, EC 2.5.1.32). Catalysed by 15-cis-phytoene synthase: MM271_11085.
(2) Prephytoene diphosphate <=> 15-cis-Phytoene. Prephytoene diphosphate <=> Diphosphate + 15-cis-Phytoene (R04218, EC 2.5.1.32). Catalysed by 15-cis-phytoene synthase: MM271_11085.
(3) 15-cis-Phytoene <=> 15,9'-dicis-Phytofluene. Reaction R09653. No gene is listed for this step.
(4) 15,9'-dicis-Phytofluene <=> 9,15,9'-tricis-zeta-Carotene. Reaction R09654. No gene is listed for this step.
(5) 9,15,9'-tricis-zeta-Carotene <=> 9,9'-dicis-zeta-Carotene. Reaction R09655. No gene is listed for this step.
(6) 9,9'-dicis-zeta-Carotene <=> 7,9,9'-tricis-Neurosporene. Reaction R09656. No gene is listed for this step.
(7) 7,9,9'-tricis-Neurosporene <=> 7,9,7',9'-tetracis-Lycopene. Reaction R09658. No gene is listed for this step.
(8) 7,9,7',9'-tetracis-Lycopene <=> Lycopene. Reaction R07512. No gene is listed for this step.
(9) From the product of step 2: 15-cis-Phytoene <=> all-trans-Phytofluene. 15-cis-Phytoene + Acceptor <=> all-trans-Phytofluene + Reduced acceptor (R09692, EC 1.3.99.28, 1.3.99.29, 1.3.99.31). Catalysed by phytoene desaturase: crtI (MM271_11075), crtI (MM271_11080), crtI (MM271_11095).
(10) all-trans-Phytofluene <=> all-trans-zeta-Carotene. all-trans-Phytofluene + Acceptor <=> all-trans-zeta-Carotene + Reduced acceptor (R04787, EC 1.3.99.28, 1.3.99.29, 1.3.99.31). Catalysed by phytoene desaturase: crtI.
(11) all-trans-zeta-Carotene <=> all-trans-Neurosporene. all-trans-zeta-Carotene + Reduced acceptor + Oxygen <=> all-trans-Neurosporene + 2 H2O + Acceptor (R04798, EC 1.3.99.26, 1.3.99.28, 1.3.99.31). Catalysed by phytoene desaturase: crtI.
(12) all-trans-Neurosporene <=> Lycopene. all-trans-Neurosporene + Reduced acceptor + Oxygen <=> Lycopene + Acceptor + 2 H2O (R04800, EC 1.3.99.26, 1.3.99.31). Catalysed by phytoene desaturase: crtI.

## Petrobactin biosynthesis, spermidine => petrobactin (module M01060, complete in this genome)
(1) 3-Dehydroshikimate <=> 3,4-Dihydroxybenzoate. 3-Dehydroshikimate <=> 3,4-Dihydroxybenzoate + H2O (R01627, EC 4.2.1.118). Catalysed by 3-dehydroshikimate dehydratase: MM271_23420.
(2) 3,4-Dihydroxybenzoate => (3,4-Dihydroxybenzoyl)adenylate. ATP + 3,4-Dihydroxybenzoate <=> Diphosphate + (3,4-Dihydroxybenzoyl)adenylate (R12576, EC 6.2.1.62). Catalysed by 3,4-dihydroxybenzoate---[aryl-carrier protein] ligase: MM271_23435.
(3) (3,4-Dihydroxybenzoyl)adenylate => 3,4-Dihydroxybenzoyl-[aryl-carrier protein]. (3,4-Dihydroxybenzoyl)adenylate + Aryl-carrier protein <=> AMP + 3,4-Dihydroxybenzoyl-[aryl-carrier protein] (R12577, EC 6.2.1.62). Catalysed by 3,4-dihydroxybenzoate---[aryl-carrier protein] ligase: MM271_23435.
(4) New starting compound: Spermidine + Citrate => N-Citryl-spermidine. Spermidine + Citrate + ATP <=> N-Citryl-spermidine + AMP + Diphosphate (R12596, EC 6.3.2.-). Catalysed by spermidine-citrate ligase: MM271_23445.
(5) N-Citryl-spermidine => N8,N'8-Citryl-bis(spermidine). N-Citryl-spermidine + Spermidine + ATP <=> N8,N'8-Citryl-bis(spermidine) + AMP + Diphosphate (R12598, EC 6.3.2.-). Catalysed by 3,4-dihydroxybenzoyl-citryl-spermidine/N-citryl-spermidine--spermidine ligase: MM271_23440.
(6) N8,N'8-Citryl-bis(spermidine) => N1-(3,4-Dihydroxybenzoyl)-N8,N'8-citryl-bis(spermidine). N8,N'8-Citryl-bis(spermidine) + 3,4-Dihydroxybenzoyl-[aryl-carrier protein] <=> N1-(3,4-Dihydroxybenzoyl)-N8,N'8-citryl-bis(spermidine) + Aryl-carrier protein (R12600). Catalysed by petrobactin synthase: MM271_23425.
(7) From the product of step 4: N-Citryl-spermidine + 3,4-Dihydroxybenzoyl-[aryl-carrier protein] => N1-(3,4-Dihydroxybenzoyl)-N8-citryl spermidine. N-Citryl-spermidine + 3,4-Dihydroxybenzoyl-[aryl-carrier protein] <=> N1-(3,4-Dihydroxybenzoyl)-N8-citryl spermidine + Aryl-carrier protein (R12597). Catalysed by petrobactin synthase: MM271_23425.
(8) N1-(3,4-Dihydroxybenzoyl)-N8-citryl spermidine => N1-(3,4-Dihydroxybenzoyl)-N8,N'8-citryl-bis(spermidine). N1-(3,4-Dihydroxybenzoyl)-N8-citryl spermidine + Spermidine + ATP <=> N1-(3,4-Dihydroxybenzoyl)-N8,N'8-citryl-bis(spermidine) + AMP + Diphosphate (R12599, EC 6.3.2.-). Catalysed by 3,4-dihydroxybenzoyl-citryl-spermidine/N-citryl-spermidine--spermidine ligase: MM271_23440.
(9) N1-(3,4-Dihydroxybenzoyl)-N8,N'8-citryl-bis(spermidine) => Petrobactin. N1-(3,4-Dihydroxybenzoyl)-N8,N'8-citryl-bis(spermidine) + 3,4-Dihydroxybenzoyl-[aryl-carrier protein] <=> Petrobactin + Aryl-carrier protein (R12601). Catalysed by petrobactin synthase: MM271_23425.

## Pantothenate biosynthesis, valine/L-aspartate => pantothenate (module M00119, complete in this genome)
(1) L-Valine <=> 3-Methyl-2-oxobutanoic acid. Reaction R01214 (MM271_11375), as in step 5 of module M00019.
(2) 3-Methyl-2-oxobutanoic acid <=> 2-Dehydropantoate. 5,10-Methylenetetrahydrofolate + 3-Methyl-2-oxobutanoic acid + H2O <=> Tetrahydrofolate + 2-Dehydropantoate (R01226, EC 2.1.2.11). Catalysed by 3-methyl-2-oxobutanoate hydroxymethyltransferase: panB (MM271_13735).
(3) 2-Dehydropantoate <=> (R)-Pantoate. (R)-Pantoate + NADP+ <=> 2-Dehydropantoate + NADPH + H+ (R02472, EC 1.1.1.169). Catalysed by 2-dehydropantoate 2-reductase: MM271_17180.
(4) New starting compound: L-Aspartate <=> beta-Alanine. L-Aspartate <=> beta-Alanine + CO2 (R00489, EC 4.1.1.11). Catalysed by aspartate 1-decarboxylase: panD (MM271_13725).
(5) (R)-Pantoate + beta-Alanine <=> Pantothenate. ATP + (R)-Pantoate + beta-Alanine <=> AMP + Diphosphate + Pantothenate (R02473, EC 6.3.2.1). Catalysed by pantoate--beta-alanine ligase: panC (MM271_13730).

## Leucine biosynthesis, 2-oxoisovalerate => 2-oxoisocaproate (module M00432, complete in this genome)
(1) 3-Methyl-2-oxobutanoic acid + Acetyl-CoA <=> alpha-Isopropylmalate. alpha-Isopropylmalate + CoA <=> Acetyl-CoA + 3-Methyl-2-oxobutanoic acid + H2O (R01213, EC 2.3.3.13). Catalysed by 2-isopropylmalate synthase: cimA (MM271_11150), MM271_19480.
(2) alpha-Isopropylmalate <=> (2R,3S)-3-Isopropylmalate. alpha-Isopropylmalate <=> 2-Isopropylmaleate + H2O (R03968, EC 4.2.1.33). Catalysed by 3-isopropylmalate/(R)-2-methylmalate dehydratase large subunit: leuC (MM271_19470); 3-isopropylmalate/(R)-2-methylmalate dehydratase small subunit: leuD (MM271_19465). Then: (2R,3S)-3-Isopropylmalate <=> 2-Isopropylmaleate + H2O (R04001, EC 4.2.1.33). Catalysed by 3-isopropylmalate/(R)-2-methylmalate dehydratase large subunit: leuC; 3-isopropylmalate/(R)-2-methylmalate dehydratase small subunit: leuD.
(3) (2R,3S)-3-Isopropylmalate => 4-Methyl-2-oxopentanoate. (2R,3S)-3-Isopropylmalate + NAD+ <=> (2S)-2-Isopropyl-3-oxosuccinate + NADH + H+ (R04426, EC 1.1.1.85). Catalysed by 3-isopropylmalate dehydrogenase: leuB (MM271_19475). Then: 4-Methyl-2-oxopentanoate + CO2 <=> (2S)-2-Isopropyl-3-oxosuccinate (R01652). Non-enzymatic.

## dTDP-L-Rha biosynthesis, Glc-1P => dTDP-L-Rha (module M00793, complete in this genome)
(1) D-Glucose 1-phosphate <=> dTDP-glucose. dTTP + D-Glucose 1-phosphate <=> Diphosphate + dTDP-glucose (R02328, EC 2.7.7.24). Catalysed by glucose-1-phosphate thymidylyltransferase: MM271_16050, rfbA (MM271_22270).
(2) dTDP-glucose <=> dTDP-4-oxo-6-deoxy-D-glucose. dTDP-glucose <=> dTDP-4-oxo-6-deoxy-D-glucose + H2O (R06513, EC 4.2.1.46). Catalysed by dTDP-glucose 4,6-dehydratase: rfbB (MM271_16045), rfbB (MM271_22265).
(3) dTDP-4-oxo-6-deoxy-D-glucose <=> dTDP-4-dehydro-beta-L-rhamnose (R06514, EC 5.1.3.13). Catalysed by dTDP-4-dehydrorhamnose 3,5-epimerase: MM271_16035.
(4) dTDP-4-dehydro-beta-L-rhamnose <=> dTDP-L-rhamnose. dTDP-L-rhamnose + NADP+ <=> dTDP-4-dehydro-beta-L-rhamnose + NADPH + H+ (R02777, EC 1.1.1.133). Catalysed by dTDP-4-dehydrorhamnose reductase: MM271_16015, rfbD (MM271_16040).

## C10-C20 isoprenoid biosynthesis, bacteria (module M00364, complete in this genome)
(1) Dimethylallyl diphosphate + Isopentenyl diphosphate <=> Geranyl diphosphate. Dimethylallyl diphosphate + Isopentenyl diphosphate <=> Diphosphate + Geranyl diphosphate (R01658, EC 2.5.1.1). Catalysed by geranylgeranyl diphosphate synthase, type II: MM271_10155.
(2) Geranyl diphosphate + Isopentenyl diphosphate <=> trans,trans-Farnesyl diphosphate. Geranyl diphosphate + Isopentenyl diphosphate <=> Diphosphate + trans,trans-Farnesyl diphosphate (R02003, EC 2.5.1.10). Catalysed by geranylgeranyl diphosphate synthase, type II: MM271_10155.
(3) trans,trans-Farnesyl diphosphate + Isopentenyl diphosphate <=> Geranylgeranyl diphosphate. trans,trans-Farnesyl diphosphate + Isopentenyl diphosphate <=> Diphosphate + Geranylgeranyl diphosphate (R02061, EC 2.5.1.29). Catalysed by geranylgeranyl diphosphate synthase, type II: MM271_10155.

## Cysteine biosynthesis, serine => cysteine (module M00021, complete in this genome)
(1) L-Serine <=> O-Acetyl-L-serine. L-Serine + Acetyl-CoA <=> O-Acetyl-L-serine + CoA (R00586, EC 2.3.1.30). Catalysed by serine O-acetyltransferase: cysE (MM271_00595).
(2) O-Acetyl-L-serine + Hydrogen sulfide <=> L-Cysteine. O-Acetyl-L-serine + Hydrogen sulfide <=> L-Cysteine + Acetate (R00897, EC 2.5.1.47). Catalysed by cysteine synthase: cysK (MM271_00410), cysK (MM271_20325).

## Heme biosynthesis, plants and bacteria, glutamate => heme (module M00121, partly present)
(1) L-Glutamate <=> L-Glutamyl-tRNA(Glu). Reaction R05578. No gene is listed for this step.
(2) L-Glutamyl-tRNA(Glu) <=> (S)-4-Amino-5-oxopentanoate. L-Glutamyl-tRNA(Glu) + NADPH + H+ <=> (S)-4-Amino-5-oxopentanoate + tRNA(Glu) + NADP+ (R04109, EC 1.2.1.70). Catalysed by glutamyl-tRNA reductase: hemA (MM271_19425).
(3) (S)-4-Amino-5-oxopentanoate <=> 5-Aminolevulinate. 5-Aminolevulinate <=> (S)-4-Amino-5-oxopentanoate (R02272, EC 5.4.3.8). Catalysed by glutamate-1-semialdehyde 2,1-aminomutase: MM271_05125, hemL (MM271_19400).
(4) 5-Aminolevulinate <=> Porphobilinogen. 2 5-Aminolevulinate <=> Porphobilinogen + 2 H2O (R00036, EC 4.2.1.24). Catalysed by porphobilinogen synthase: hemB (MM271_19405).
(5) Porphobilinogen <=> Hydroxymethylbilane. 4 Porphobilinogen + H2O <=> Hydroxymethylbilane + 4 Ammonia (R00084, EC 2.5.1.61). Catalysed by hydroxymethylbilane synthase: hemC (MM271_19415).
(6) Hydroxymethylbilane <=> Uroporphyrinogen III. Hydroxymethylbilane <=> Uroporphyrinogen III + H2O (R03165, EC 4.2.1.75). Catalysed by uroporphyrinogen-III synthase: MM271_11990, MM271_19410; uroporphyrinogen III methyltransferase / synthase: cobA (MM271_10470).
(7) Uroporphyrinogen III <=> Coproporphyrinogen III. Uroporphyrinogen III <=> Coproporphyrinogen III + 4 CO2 (R03197, EC 4.1.1.37). Catalysed by uroporphyrinogen decarboxylase: hemE (MM271_07870).
(8) Coproporphyrinogen III <=> Protoporphyrinogen IX. Reaction R03220 or R06895. No gene is listed for this step.
(9) Protoporphyrinogen IX <=> Protoporphyrin. Protoporphyrinogen IX + 3 Oxygen <=> Protoporphyrin + 3 Hydrogen peroxide (R03222, EC 1.3.3.4). Catalysed by protoporphyrinogen/coproporphyrinogen III oxidase: hemY (MM271_07880).
(10) Protoporphyrin <=> Heme. Protoporphyrin + Fe2+ <=> Heme + 2 H+ (R00310, EC 4.98.1.1). Catalysed by protoporphyrin/coproporphyrin ferrochelatase: hemH (MM271_07875).

## Lysine biosynthesis, DAP aminotransferase pathway, aspartate => lysine (module M00527, partly present)
(1) L-Aspartate <=> 4-Phospho-L-aspartate. Reaction R00480 (MM271_10605, dapG, MM271_19600), as in step 1 of module M00018.
(2) 4-Phospho-L-aspartate <=> L-Aspartate 4-semialdehyde. Reaction R02291 (asd), as in step 2 of module M00018.
(3) L-Aspartate 4-semialdehyde <=> (2S,4S)-4-Hydroxy-2,3,4,5-tetrahydrodipicolinate. L-Aspartate 4-semialdehyde + Pyruvate <=> (2S,4S)-4-Hydroxy-2,3,4,5-tetrahydrodipicolinate + H2O (R10147, EC 4.3.3.7). Catalysed by 4-hydroxy-tetrahydrodipicolinate synthase: dapA (MM271_13280), dapA (MM271_16370).
(4) (2S,4S)-4-Hydroxy-2,3,4,5-tetrahydrodipicolinate <=> 2,3,4,5-Tetrahydrodipicolinate. 2,3,4,5-Tetrahydrodipicolinate + NAD+ + H2O <=> (2S,4S)-4-Hydroxy-2,3,4,5-tetrahydrodipicolinate + NADH + H+ (R04198, EC 1.17.1.8). Catalysed by 4-hydroxy-tetrahydrodipicolinate reductase: dapB (MM271_13765). Alternatively: 2,3,4,5-Tetrahydrodipicolinate + NADP+ + H2O <=> (2S,4S)-4-Hydroxy-2,3,4,5-tetrahydrodipicolinate + NADPH + H+ (R04199, EC 1.17.1.8). Catalysed by 4-hydroxy-tetrahydrodipicolinate reductase: dapB.
(5) 2,3,4,5-Tetrahydrodipicolinate <=> LL-2,6-Diaminoheptanedioate. Reaction R07613. No gene is listed for this step.
